Folate biosynthesis in an organism or community that the file does not name
Subsystem of AAA027J17 (celawson87/reverseEcology), a genome-scale metabolic model of an organism or community that the file does not name. It holds 4 reactions and 4 genes.
The model file names no subsystems; reactions are grouped by the subsystem or pathway that their identifiers have in BiGG, VMH, KEGG or MetaCyc, so a group may be only a fragment of its pathway.

1. Tetrahydrofolate:L-glutamate gamma-ligase (ADP-forming), EC 6.3.2.17
   L-Glutamate + Tetrahydrofolate -> THF-L-glutamate  (cytosol)
   Genes: AAA027J17_CDS_1694 and AAA027J17_CDS_1694

2. chorismate:L-glutamine aminotransferase, EC 2.6.1.85
   Chorismate <-> ADC  (cytosol)
   Genes: AAA027J17_CDS_1169 or AAA027J17_CDS_1979 or AAA027J17_CDS_1979

3. 4-amino-4-deoxychorismate pyruvate-lyase, EC 4.1.3.38
   ADC -> Pyruvate + ABEE  (cytosol)
   Genes: AAA027J17_CDS_1168

4. 7,8-dihydropteroate:L-glutamate ligase (ADP-forming), EC 6.3.2.12, 6.3.2.17
   L-Glutamate + Dihydropteroate -> Dihydrofolate  (cytosol)
   Genes: AAA027J17_CDS_1694 and AAA027J17_CDS_1694

Genes: AAA027J17_CDS_1168, AAA027J17_CDS_1694, AAA027J17_CDS_1169, AAA027J17_CDS_1979